. (ModelSEED/MicrobiomeNotebooks): Fatty acid elongation
Organism: Anaerostipes caccae L1-92
12 reactions and 6 genes.
The model file names no subsystems; reactions are grouped by the subsystem or pathway that their identifiers have in BiGG, VMH, KEGG or MetaCyc, so a group may be only a fragment of its pathway.

1. Hexanoyl-CoA:acetyl-CoA C-acyltransferase, EC 2.3.1.16
   CoA + 3-Oxooctanoyl-CoA => Acetyl-CoA + Hexanoyl-CoA  (cytosol)
   Genes: KCEMEB_10760

2. butanoyl-CoA:acetyl-CoA C-butanoyltransferase, EC 2.3.1.16, 2.3.1.9
   Acetyl-CoA + Butyryl-CoA <=> CoA + 3-Oxohexanoyl-CoA  (cytosol)
   Genes: KCEMEB_10760 or KCEMEB_10760

3. (S)-Hydroxydecanoyl-CoA hydro-lyase, EC 4.2.1.17, 4.2.1.74
   (S)-Hydroxydecanoyl-CoA <=> H2O + (2E)-Decenoyl-CoA  (cytosol)
   Genes: KCEMEB_03395 or KCEMEB_05875 or KCEMEB_10755 or KCEMEB_13475 or KCEMEB_15500

4. (S)-3-Hydroxydodecanoyl-CoA hydro-lyase, EC 4.2.1.17, 4.2.1.74
   (S)-3-Hydroxydodecanoyl-CoA <=> H2O + (2E)-Dodecenoyl-CoA  (cytosol)
   Genes: KCEMEB_03395 or KCEMEB_05875 or KCEMEB_10755 or KCEMEB_13475 or KCEMEB_15500

5. (S)-3-Hydroxyhexadecanoyl-CoA hydro-lyase, EC 4.2.1.17, 4.2.1.74
   (S)-3-Hydroxyhexadecanoyl-CoA <=> H2O + (2E)-Hexadecenoyl-CoA  (cytosol)
   Genes: KCEMEB_03395 or KCEMEB_05875 or KCEMEB_10755 or KCEMEB_13475 or KCEMEB_15500

6. Octanoyl-CoA:acetyl-CoA C-acyltransferase, EC 2.3.1.16
   CoA + 3-Oxodecanoyl-CoA => Acetyl-CoA + Octanoyl-CoA  (cytosol)
   Genes: KCEMEB_10760

7. myristoyl-CoA:acetylCoA C-myristoyltransferase, EC 2.3.1.155, 2.3.1.16
   CoA + 3-Oxopalmitoyl-CoA => Acetyl-CoA + Myristoyl-CoA  (cytosol)
   Genes: KCEMEB_10760

8. (S)-Hydroxyoctanoyl-CoA hydro-lyase, EC 4.2.1.17, 4.2.1.74
   (S)-Hydroxyoctanoyl-CoA <=> H2O + (2E)-Octenoyl-CoA  (cytosol)
   Genes: KCEMEB_03395 or KCEMEB_05875 or KCEMEB_10755 or KCEMEB_13475 or KCEMEB_15500

9. Decanoyl-CoA:acetyl-CoA C-acyltransferase, EC 2.3.1.16
   CoA + 3-Oxododecanoyl-CoA => Acetyl-CoA + Decanoyl-CoA  (cytosol)
   Genes: KCEMEB_10760

10. (S)-3-Hydroxytetradecanoyl-CoA hydro-lyase, EC 4.2.1.17, 4.2.1.74
   (S)-3-Hydroxytetradecanoyl-CoA <=> H2O + (2E)-Tetradecenoyl-CoA  (cytosol)
   Genes: KCEMEB_03395 or KCEMEB_05875 or KCEMEB_10755 or KCEMEB_13475 or KCEMEB_15500

11. (S)-Hydroxyhexanoyl-CoA hydro-lyase, EC 4.2.1.-, 4.2.1.17, 4.2.1.74
   (S)-Hydroxyhexanoyl-CoA <=> H2O + (2E)-Hexenoyl-CoA  (cytosol)
   Genes: KCEMEB_03395 or KCEMEB_05875 or KCEMEB_10755 or KCEMEB_13475 or KCEMEB_15500

12. Lauroyl-CoA:acetyl-CoA C-acyltransferase, EC 2.3.1.16
   CoA + 3-Oxotetradecanoyl-CoA => Acetyl-CoA + Lauroyl-CoA  (cytosol)
   Genes: KCEMEB_10760

Genes: KCEMEB_10760, KCEMEB_03395, KCEMEB_05875, KCEMEB_10755, KCEMEB_13475, KCEMEB_15500